Peptide metabolism in Lactobacillus crispatus 125 2 CHN
Subsystem of AGORA2 Lactobacillus crispatus 125 2 CHN, a genome-scale metabolic model of Lactobacillus crispatus 125 2 CHN, version 2.01. It holds 18 reactions and 2 genes.
Reactions are grouped by the subsystem they have in other AGORA2 strains.

1. Hydrolysis of L-alanyl-L-aspartate (ALAASP1c), EC 3.4.11.23
   L-alanyl-L-aspartate + H2O ⇌ L-alanine + L-aspartate  (cytoplasm)
   Genes: 575595.3.peg.1943 or 575595.3.peg.564

2. Hydrolysis of L-alanyl-L-glutamine (ALAGLN1c), EC 3.4.11.23
   L-alanyl-L-glutamine + H2O ⇌ L-alanine + L-glutamine  (cytoplasm)
   Genes: 575595.3.peg.1943 or 575595.3.peg.564

3. Hydrolysis of L-alanyl-L-glutamate (ALAGLU1c), EC 3.4.11.23
   L-alanyl-L-glutamate + H2O ⇌ L-alanine + L-glutamate  (cytoplasm)
   Genes: 575595.3.peg.1943 or 575595.3.peg.564

4. Hydrolysis of L-alanylglycine (ALAGLY1c), EC 3.4.11.23
   L-alanylglycine + H2O ⇌ L-alanine + Glycine  (cytoplasm)
   Genes: 575595.3.peg.1943 or 575595.3.peg.564

5. Hydrolysis of L-alanyl-L-histidine (ALAHIS1c), EC 3.4.11.23
   L-alanyl-L-histidine + H2O ⇌ L-alanine + L-histidine  (cytoplasm)
   Genes: 575595.3.peg.1943 or 575595.3.peg.564

6. Hydrolysis of L-alanyl-L-leucine (ALALEU1c), EC 3.4.11.23
   L-alanyl-L-leucine + H2O ⇌ L-alanine + L-leucine  (cytoplasm)
   Genes: 575595.3.peg.1943 or 575595.3.peg.564

7. Hydrolysis of L-alanyl-L-threonine (ALATHR1c), EC 3.4.11.23
   L-alanyl-L-threonine + H2O ⇌ L-alanine + L-threonine  (cytoplasm)
   Genes: 575595.3.peg.1943 or 575595.3.peg.564

8. Hydrolysis of L-methionyl-L-alanine (METALA1c), EC 3.4.11.23
   H2O + L-methionyl-L-alanine ⇌ L-alanine + L-methionine  (cytoplasm)
   Genes: 575595.3.peg.1943 or 575595.3.peg.564

9. Hydrolysis of Glycyl-L-methionine (GLYMET1c), EC 3.4.11.23
   Glycyl-L-methionine + H2O ⇌ Glycine + L-methionine  (cytoplasm)
   Genes: 575595.3.peg.1943 or 575595.3.peg.564

10. Hydrolysis of Glycyl-L-asparagine (GLYASN1c), EC 3.4.11.23
   Glycyl-L-asparagine + H2O ⇌ L-asparagine + Glycine  (cytoplasm)
   Genes: 575595.3.peg.1943 or 575595.3.peg.564

11. Hydrolysis of Glycyl-L-aspartate (GLYASP1c), EC 3.4.11.23
   Glycyl-L-aspartate + H2O ⇌ L-aspartate + Glycine  (cytoplasm)
   Genes: 575595.3.peg.1943 or 575595.3.peg.564

12. Hydrolysis of Glycyl-L-glutamine (GLYGLN1c), EC 3.4.11.23
   Glycyl-L-glutamine + H2O ⇌ L-glutamine + Glycine  (cytoplasm)
   Genes: 575595.3.peg.1943 or 575595.3.peg.564

13. Hydrolysis of Glycyl-L-glutamate (GLYGLU1c), EC 3.4.11.23
   Glycyl-L-glutamate + H2O ⇌ L-glutamate + Glycine  (cytoplasm)
   Genes: 575595.3.peg.1943 or 575595.3.peg.564

14. Hydrolysis of Glycylleucine (GLYLEUHYDROc), EC 3.4.11.2
   Glycylleucine + H2O ⇌ Glycine + L-leucine  (cytoplasm)
   Genes: 575595.3.peg.1943 or 575595.3.peg.564

15. Hydrolysis of Glycylphenylalanine (GLYPHEHYc), EC 3.4.11.2
   Glycylphenylalanine + H2O ⇌ Glycine + L-phenylalanine  (cytoplasm)
   Genes: 575595.3.peg.1943 or 575595.3.peg.564

16. Hydrolysis of Prolylglycine (GLYPROPRO1c), EC 3.4.13.18
   Glycylproline + H2O ⇌ Glycine + L-proline  (cytoplasm)
   Genes: 575595.3.peg.1943 or 575595.3.peg.564

17. Hydrolysis of Glycyl-L-tyrosine (GLYTYR1c), EC 3.4.11.23
   Glycyl-L-tyrosine + H2O ⇌ Glycine + L-tyrosine  (cytoplasm)
   Genes: 575595.3.peg.1943 or 575595.3.peg.564

18. Gly-Cys aminopeptidase (AMPTASEGC)
   Gly-Cys + H2O → L-cysteine + Glycine  (cytoplasm)
   Genes: 575595.3.peg.1943 or 575595.3.peg.564